De Novo Triacylglycerol Biosynthesis TG(20:0/12:0/10:0) (SMP0101019, PW102059)

Organism: Mus musculus
Category: Metabolite Pathway / Metabolic
Propagated by homology from SMP0026262

Reactions and transport:
1. NADH + Dihydroxyacetone phosphate + Hydrogen Ion => NAD + Glycerol 3-phosphate; catalyst: Glycerol-3-phosphate dehydrogenase [NAD(+)], cytoplasmic (Gpd1)
2. Eicosanoyl-CoA + Glycerol 3-phosphate => Coenzyme A + LPA(20:0/0:0); catalyst: Glycerol-3-phosphate acyltransferase 1, mitochondrial (Gpam)
3. Transport: LPA(20:0/0:0) [Mitochondrial Outer Membrane] => LPA(20:0/0:0) [Endoplasmic Reticulum Membrane]
4. LPA(20:0/0:0) + Lauroyl-CoA => Coenzyme A + PA(20:0/12:0); catalyst: 1-acyl-sn-glycerol-3-phosphate acyltransferase beta (Agpat2)
5. Water + PA(20:0/12:0) => DG(20:0/12:0/0:0) + Phosphate; catalyst: Phosphatidate phosphatase LPIN1 (Lpin1)
6. DG(20:0/12:0/0:0) + Decanoyl-CoA => Coenzyme A + TG(20:0/12:0/10:0); catalyst: Diacylglycerol O-acyltransferase 1 (Dgat1)

Linked pathways:
Glycolysis via Dihydroxyacetone phosphate

Proteins:
Diacylglycerol O-acyltransferase 1 (Dgat1, Q9Z2A7); Glycerol-3-phosphate acyltransferase 1, mitochondrial (Gpam, Q61586); Phosphatidate phosphatase LPIN1 (Lpin1, Q91ZP3); 1-acyl-sn-glycerol-3-phosphate acyltransferase beta (Agpat2, Q8K3K7); Glycerol-3-phosphate dehydrogenase [NAD(+)], cytoplasmic (Gpd1, P13707)

Metabolites:
Coenzyme A; DG(20:0/12:0/0:0); Decanoyl-CoA; Dihydroxyacetone phosphate; Eicosanoyl-CoA; Glycerol 3-phosphate; Hydrogen Ion; LPA(20:0/0:0); Lauroyl-CoA; NAD; NADH; PA(20:0/12:0); Phosphate; TG(20:0/12:0/10:0); Water

Description:
A triglyceride (TG, triacylglycerol, TAG, or triacylglyceride) is an ester derived from glycerol and three fatty acids. Triglycerides are the main constituents of body fat in humans and other animals, as well as vegetable fat. They are also present in the blood to enable the bidirectional transference of adipose fat and blood glucose from the liver, and are a major component of human skin oils (Wikipedia). De novo biosynthesis of triglycerides is also known as the phosphatidic acid pathway, and it is mainly associated with the liver and adipose tissue. All membrane-localized enzymes are coloured dark green in the image. First, dihydroxyacetone phosphate (or glycerone phosphate) from glycolysis is used by the cytosolic enzyme glycerol-3-phosphate dehydrogenase [NAD(+)] to synthesize sn-glycerol 3-phosphate. Second, the mitochondrial outer membrane enzyme glycerol-3-phosphate acyltransferase esterifies an acyl-group to the sn-1 position of sn-glycerol 3-phosphate to form 1-acyl-sn-glycerol 3-phosphate (lysophosphatidic acid or LPA). The next three steps are localized to the endoplasmic reticulum membrane. The enzyme 1-acyl-sn-glycerol-3-phosphate acyltransferase converts LPA into phosphatidic acid (1,2-diacyl-sn-glycerol 3-phosphate) by esterifying an acyl-group to the sn-2 position of the glycerol backbone. Next, magnesium-dependent phosphatidate phosphatase catalyzes the conversion of phosphatidic acid into diacylglycerol. Last, the enzyme diacylglycerol O-acyltransferase synthesizes triacylglycerol from diacylglycerol and a fatty acyl-CoA.

References:
PMID 8944226, PMID 3027100, PMID 3755721, PMID 3015943, PMID 11792863, PMID 11138012, PMID 16141072